Burkholderia.gladioli_17_model (LanCong07/maize): Fatty Acid Degradation
Organism: Burkholderia gladioli
4 reactions and 1 gene.
The model file names no subsystems; reactions are grouped by the subsystem or pathway that their identifiers have in BiGG, VMH, KEGG or MetaCyc, so a group may be only a fragment of its pathway.

reaction | equation | compartment | EC | gene rule | PMID
ACOAD1: Acyl-CoA dehydrogenase (butanoyl-CoA) | Crotonoyl-CoA + H+ + NADH => Butanoyl-CoA + NAD+ | cytosol | 1.3.1.44, 1.3.1.9, 1.3.99.2 | bin2_SPAdes_re_assembly_contigs_fa_77 | -
ACOAD2: Acyl-CoA dehydrogenase (hexanoyl-CoA) | H+ + Trans-Hex-2-enoyl-CoA + NADH <=> Hexanoyl-CoA (n-C6:0CoA) + NAD+ | cytosol | 1.3.1.44 | bin2_SPAdes_re_assembly_contigs_fa_77 | -
ACOAD3: Acyl-CoA dehydrogenase (octanoyl-CoA) | NAD+ + Octanoyl-CoA (n-C8:0CoA) <=> H+ + NADH + Trans-Oct-2-enoyl-CoA | cytosol | 1.3.99.3 | bin2_SPAdes_re_assembly_contigs_fa_77 | -
ACOAD6: Acyl-CoA dehydrogenase (tetradecanoyl-CoA) | NAD+ + Tetradecanoyl-CoA (n-C14:0CoA) <=> H+ + NADH + Trans-Tetradec-2-enoyl-CoA | cytosol | 1.3.99.3 | bin2_SPAdes_re_assembly_contigs_fa_77 | -